One subsystem of annotated_iML1515_irreversible_V0_AlterDfv2 (MauxFear/MAFBA), a genome-scale metabolic model of Escherichia coli str. K-12 substr. MG1655: 29 reactions and 24 genes.

1. Phospho-L-tyrosine phosphatase (periplasmic), EC 3.1.3.2
   H2O + Phosphotyrosine -> L-Tyrosine + Phosphate  (periplasm)
   Genes: aphA [b4055]

2. Quinate dehydrogenase (NADP), EC 1.1.1.282
   Nicotinamide adenine dinucleotide phosphate + Quinate -> 2 H+ + 3-Dehydroquinate + Nicotinamide adenine dinucleotide phosphate - reduced  (cytosol)
   Genes: ydiB [b1692]

3. 3-dehydroquinate dehydratase, irreversible, EC 4.2.1.10
   3-Dehydroquinate -> 3-Dehydroshikimate + H2O  (cytosol)
   Genes: aroD [b1693]

4. Shikimate dehydrogenase, EC 1.1.1.25, 1.1.1.282
   H+ + 3-Dehydroshikimate + Nicotinamide adenine dinucleotide phosphate - reduced -> Shikimate + Nicotinamide adenine dinucleotide phosphate  (cytosol)
   Genes: aroE [b3281] or ydiB [b1692]

5. Shikimate kinase, EC 2.7.1.71
   Shikimate + ATP -> H+ + ADP + Shikimate 5-phosphate  (cytosol)
   Genes: aroK [b3390] or aroL [b0388]

6. 3-phosphoshikimate 1-carboxyvinyltransferase, EC 2.5.1.19
   Phosphoenolpyruvate + Shikimate 5-phosphate -> Phosphate + 5-O-(1-Carboxyvinyl)-3-phosphoshikimate  (cytosol)
   Genes: aroA [b0908]

7. Chorismate synthase, EC 4.2.3.5
   5-O-(1-Carboxyvinyl)-3-phosphoshikimate -> Phosphate + Chorismate  (cytosol)
   Genes: aroC [b2329]

8. Anthranilate synthase, EC 4.1.3.27
   Chorismate + L-Glutamine -> H+ + L-Glutamate + Anthranilate + Pyruvate  (cytosol)
   Genes: trpD [b1263] and trpE [b1264]

9. Anthranilate phosphoribosyltransferase, EC 2.4.2.18
   Anthranilate + 5-Phospho-alpha-D-ribose 1-diphosphate -> N-(5-Phospho-D-ribosyl)anthranilate + Diphosphate  (cytosol)
   Genes: trpD [b1263]

10. Phosphoribosylanthranilate isomerase (irreversible), EC 5.3.1.24
   N-(5-Phospho-D-ribosyl)anthranilate -> 1-(2-Carboxyphenylamino)-1-deoxy-D-ribulose 5-phosphate  (cytosol)
   Genes: trpC [b1262]

11. Indole-3-glycerol-phosphate synthase, EC 4.1.1.48
   H+ + 1-(2-Carboxyphenylamino)-1-deoxy-D-ribulose 5-phosphate -> C'-(3-Indolyl)-glycerol 3-phosphate + H2O + CO2  (cytosol)
   Genes: trpC [b1262]

12. Tryptophan synthase (indoleglycerol phosphate), EC 4.2.1.20
   C'-(3-Indolyl)-glycerol 3-phosphate -> Glyceraldehyde 3-phosphate + Indole  (cytosol)
   Genes: trpA [b1260] and trpB [b1261]

13. Tryptophan synthase (indole), EC 4.2.1.20
   L-Serine + Indole -> L-Tryptophan + H2O  (cytosol)
   Genes: trpA [b1260] and trpB [b1261]

14. Tryptophanase (L-tryptophan), EC 4.1.99.1
   L-Tryptophan + H2O -> Ammonium + Indole + Pyruvate  (cytosol)
   Genes: tnaA [b3708]

15. Tryptophanase (L-tryptophan), EC 4.1.99.1
   Ammonium + Indole + Pyruvate -> L-Tryptophan + H2O  (cytosol)
   Genes: tnaA [b3708]

16. Tryptophan synthase (indoleglycerol phosphate), EC 4.2.1.20
   L-Serine + C'-(3-Indolyl)-glycerol 3-phosphate -> Glyceraldehyde 3-phosphate + L-Tryptophan + H2O  (cytosol)
   Genes: trpA [b1260] and trpB [b1261]

17. Acetyl-CoA:anthranilate acetyltransferase, EC 2.3.1.118
   Acetyl-CoA + Anthranilate -> N-Acetylanthranilate + Coenzyme A  (cytosol)
   Genes: nhoA [b1463]

18. Phenylalanine transaminase, EC 2.6.1.1
   Phenylpyruvate + L-Glutamate -> 2-Oxoglutarate + L-Phenylalanine  (cytosol)
   Genes: tyrB [b4054] or aspC [b0928] or ilvE [b3770]

19. Phenylalanine transaminase, EC 2.6.1.42, 2.6.1.57
   2-Oxoglutarate + L-Phenylalanine -> Phenylpyruvate + L-Glutamate  (cytosol)
   Genes: tyrB [b4054] or aspC [b0928] or ilvE [b3770]

20. Tyrosine transaminase, EC 2.6.1.1
   3-(4-Hydroxyphenyl)pyruvate + L-Glutamate -> 2-Oxoglutarate + L-Tyrosine  (cytosol)
   Genes: tyrB [b4054] or aspC [b0928] or ilvE [b3770]

21. Tyrosine transaminase, EC 2.6.1.42, 2.6.1.57
   2-Oxoglutarate + L-Tyrosine -> 3-(4-Hydroxyphenyl)pyruvate + L-Glutamate  (cytosol)
   Genes: tyrB [b4054] or aspC [b0928] or ilvE [b3770]

22. Chorismate mutase, EC 5.4.99.5
   Chorismate -> Prephenate  (cytosol)
   Genes: pheA [b2599] or tyrA [b2600]

23. Prephenate dehydratase, EC 4.2.1.51, 5.4.99.5
   H+ + Prephenate -> Phenylpyruvate + H2O + CO2  (cytosol)
   Genes: pheA [b2599]

24. Prephenate dehydrogenase, EC 1.3.1.12
   Nicotinamide adenine dinucleotide + Prephenate -> 3-(4-Hydroxyphenyl)pyruvate + Nicotinamide adenine dinucleotide - reduced + CO2  (cytosol)
   Genes: tyrA [b2600]

25. 3-phosphoshikimate 1-carboxyvinyltransferase, EC 2.5.1.19
   Phosphate + 5-O-(1-Carboxyvinyl)-3-phosphoshikimate -> Phosphoenolpyruvate + Shikimate 5-phosphate  (cytosol)
   Genes: aroA [b0908]

26. 3-deoxy-D-arabino-heptulosonate 7-phosphate synthetase, EC 2.5.1.54
   Phosphoenolpyruvate + D-Erythrose 4-phosphate + H2O -> Phosphate + 2-Dehydro-3-deoxy-D-arabino-heptonate 7-phosphate  (cytosol)
   Genes: aroF [b2601] or aroG [b0754] or aroH [b1704]

27. 3-dehydroquinate synthase, EC 4.2.3.4
   2-Dehydro-3-deoxy-D-arabino-heptonate 7-phosphate -> Phosphate + 3-Dehydroquinate  (cytosol)
   Genes: aroB [b3389]

28. Shikimate dehydrogenase, EC 1.1.1.25, 1.1.1.282
   Shikimate + Nicotinamide adenine dinucleotide phosphate -> H+ + 3-Dehydroshikimate + Nicotinamide adenine dinucleotide phosphate - reduced  (cytosol)
   Genes: aroE [b3281] or ydiB [b1692]

29. Quinate dehydrogenase, EC 1.1.1.282
   Nicotinamide adenine dinucleotide + Quinate -> 2 H+ + 3-Dehydroquinate + Nicotinamide adenine dinucleotide - reduced  (cytosol)
   Genes: ydiB [b1692]

Subsystem: Tyrosine, Tryptophan, and Phenylalanine Metabolism